# Oxidative phosphorylation - Salmonella enterica subsp. enterica serovar Typhimurium 14028S
KEGG pathway seo00190
Organism: Salmonella enterica subsp. enterica serovar Typhimurium 14028S (Prokaryotes > Bacteria > Enterobacteria > Salmonella)
Derived from the reference map by orthology, which does not show that the pathway is active here.
Class: Metabolism > Energy metabolism

Reactions:
  Succinate + Quinone => Fumarate + Hydroquinone. Quinone + Succinate <=> Hydroquinone + Fumarate (R02164, EC 1.3.5.1). Catalysed by succinate dehydrogenase flavoprotein subunit: sdhA (STM14_0853); succinate dehydrogenase iron-sulfur subunit: sdhB (STM14_0854); succinate dehydrogenase cytochrome b subunit: sdhC (STM14_0851); succinate dehydrogenase membrane anchor subunit: sdhD (STM14_0852); succinate dehydrogenase flavoprotein subunit: frdA (STM14_5223); succinate dehydrogenase iron-sulfur subunit: frdB (STM14_5222); succinate dehydrogenase subunit C: frdC (STM14_5221); succinate dehydrogenase subunit D: frdD (STM14_5220).
  Ubiquinone + NADH + H+ => Ubiquinol + NAD+. Ubiquinone + NADH + H+ + 4 H+ <=> Ubiquinol + NAD+ + 4 H+ (R11945, EC 7.1.1.2). Catalysed by NADH-quinone oxidoreductase subunit A: nuoA (STM14_2869); NADH-quinone oxidoreductase subunit B: nuoB (STM14_2868); NADH-quinone oxidoreductase subunit E: nuoE (STM14_2866); NADH-quinone oxidoreductase subunit F: nuoF (STM14_2865); NADH-quinone oxidoreductase subunit G: nuoG (STM14_2864); NADH-quinone oxidoreductase subunit H: nuoH (STM14_2863); NADH-quinone oxidoreductase subunit I: nuoI (STM14_2862); NADH-quinone oxidoreductase subunit J: nuoJ (STM14_2861); NADH-quinone oxidoreductase subunit K: nuoK (STM14_2860); NADH-quinone oxidoreductase subunit L: nuoL (STM14_2859); NADH-quinone oxidoreductase subunit M: nuoM (STM14_2858); NADH-quinone oxidoreductase subunit N: nuoN (STM14_2857); NADH-quinone oxidoreductase subunit C/D: nuoC (STM14_2867).

Other genes on the map:
  ndh (STM14_1385): respiratory NADH dehydrogenase 2 [K03885; EC 1.6.5.9]
  cyoE (STM14_0519): protoheme IX farnesyltransferase [K02257; EC 2.5.1.141]
  cyoD (STM14_0520): cytochrome o ubiquinol oxidase subunit IV [K02300]
  cyoC (STM14_0521): cytochrome o ubiquinol oxidase subunit III [K02299]
  cyoB (STM14_0522): cytochrome o ubiquinol oxidase subunit I [K02298; EC 7.1.1.3]
  cyoA (STM14_0523): cytochrome o ubiquinol oxidase subunit II [K02297; EC 7.1.1.3]
  cydA (STM14_0861): cytochrome d terminal oxidase polypeptide subunit I [K00425; EC 7.1.1.7]
  STM14_0422: cytochrome BD2 subunit I [K00425; EC 7.1.1.7]
  STM14_2167: putative cytochrome oxidase subunit I [K00425; EC 7.1.1.7]
  cydB (STM14_0862): cytochrome d terminal oxidase polypeptide subunit II [K00426; EC 7.1.1.7]
  STM14_0423: cytochrome BD2 subunit II [K00426; EC 7.1.1.7]
  STM14_2168: putative cytochrome oxidase subunit II [K00426; EC 7.1.1.7]
  ybgT (STM14_0863): putative outer membrane lipoprotein [K00424; EC 7.1.1.7]
  STM14_2169: putative periplasmic protein [K22501; EC 7.1.1.7]
  atpA (STM14_4663): F0F1 ATP synthase subunit alpha [K02111; EC 7.1.2.2, 7.2.2.1]
  atpD (STM14_4661): F0F1 ATP synthase subunit beta [K02112; EC 7.1.2.2, 7.2.2.1]
  atpG (STM14_4662): F0F1 ATP synthase subunit gamma [K02115]
  atpH (STM14_4664): F0F1 ATP synthase subunit delta [K02113]
  atpC (STM14_4660): F0F1 ATP synthase subunit epsilon [K02114]
  atpB (STM14_4667): F0F1 ATP synthase subunit A [K02108]
  atpF (STM14_4665): F0F1 ATP synthase subunit B [K02109]
  atpE (STM14_4666): F0F1 ATP synthase subunit C [K02110]
  ppa (STM14_5301): inorganic pyrophosphatase [K01507; EC 3.6.1.1]
  ppk (STM14_3066): polyphosphate kinase [K00937; EC 2.7.4.1]

Compounds on the reference map, across all species:
H2O; ATP; NAD+; NADH; Oxygen; ADP; Orthophosphate; Diphosphate; Succinate; FMN; H+; Fumarate; Ubiquinol; Ubiquinone; Cytochrome c; Triphosphate

Modules complete in this genome:
  Fumarate reductase, prokaryotes (M00150)
  Cytochrome bd ubiquinol oxidase (M00153)
  NADH:quinone oxidoreductase, prokaryotes (M00144)
  Succinate dehydrogenase, prokaryotes (M00149)
  Cytochrome o ubiquinol oxidase (M00417)
  F-type ATPase, prokaryotes and chloroplasts (M00157)
